Path2Models BMID000000141110: Glycine, serine and threonine metabolism
Organism: Laribacter hongkongensis (strain HLHK9)
29 reactions and 51 genes.
The model assigns no subsystems; reactions are grouped by the KEGG pathway of their KEGG reaction, so a group may be only a fragment of its pathway. Arrows are two-way because the pipeline did not curate directions.

reaction | equation | compartment | EC | gene rule | PMID
MNXR2742_i: L-Arginine:glycine amidinotransferase | L-ornithinium(1+) + guanidinoacetic acid zwitterion ⇌ glycine + L-argininium(1+) | intracellular | 2.1.4.1 | LHK_03077 or MetaCyc_GHO5_3137_MONOMER | -
MNXR5056_i: L-Allothreonine acetaldehyde-lyase | glycine + acetaldehyde ⇌ L-allothreonine zwitterion | intracellular | 4.1.2.48, 4.1.2.49, 4.1.2.5 | LHK_02154 | -
MNXR2619_i: 5,10-Methylenetetrahydrofolate:glycine hydroxymethyltransferase | (6R)-5,10-methylenetetrahydrofolate + H2O + glycine ⇌ L-serine + (6S)-5,6,7,8-tetrahydrofolate | intracellular | 2.1.2.1 | LHK_00729 or LHK_02724 or MetaCyc_GHO5_739_MONOMER | -
MNXR4486_i: O-phospho-L-serine phosphohydrolase | H2O + O-phospho-L-serine ⇌ L-serine + phosphate | intracellular | 3.1.3.2, 3.1.3.26, 3.1.3.3, 3.1.3.8 | LHK_01051 or MetaCyc_GHO5_1081_MONOMER | -
MNXR4812_i: L-serine ammonia-lyase | NH4(+) + pyruvate ⇌ L-serine | intracellular | 4.2.1.13, 4.3.1.15, 4.3.1.17, 4.3.1.19 | LHK_02265 or LHK_00976 or MetaCyc_GHO5_2295_MONOMER | -
MNXR58187_i: CDP-diacylglycerol:L-serine 3-phosphatidyltransferase | H(+) + CMP + 3-sn-phosphatidyl-L-serine ⇌ a CDP-diacylglycerol + L-serine | intracellular | 2.7.8.8 | LHK_00164 or MetaCyc_GHO5_1734_MONOMER or MetaCyc_GHO5_164_MONOMER | -
MNXR5139_i: L-serine hydro-lyase [adding 1-C-(indol-3-yl)glycerol 3-phosphate; L-tryptophan and glyceraldehyde-3-phosphate-forming] | H2O + D-glyceraldehyde 3-phosphate + L-tryptophan zwitterion ⇌ L-serine + (1S,2R)-1-C-(indol-3-yl)glycerol 3-phosphate(2-) | intracellular | 4.2.1.20 | LHK_01251 or LHK_01252 or LHK_02546 or MetaCyc_GHO5_2585_MONOMER or MetaCyc_GHO5_1282_MONOMER or MetaCyc_GHO5_1283_MONOMER | -
MNXR5465_i: L-Serine:glyoxylate aminotransferase | L-serine + glyoxylate ⇌ glycine + 3-hydroxypyruvate | intracellular | 2.6.1.45 | LHK_00729 | -
MNXR5055_i: L-threonine acetaldehyde-lyase (glycine-forming) | glycine + acetaldehyde ⇌ L-threonine zwitterion | intracellular | 4.1.2.48, 4.1.2.5 | LHK_02154 or MetaCyc_GHO5_2184_MONOMER | -
MNXR5058_i: L-threonine ammonia-lyase (2-oxobutanoate-forming) | NH4(+) + 2-oxobutanoate ⇌ L-threonine zwitterion | intracellular | 4.3.1.19 | LHK_00976 or MetaCyc_GHO5_1003_MONOMER | -
MNXR5064_i: O-phospho-L-homoserine phosphate-lyase (adding water;L-threonine-forming) | O-phosphonato-L-homoserine(2-) + H2O ⇌ L-threonine zwitterion + phosphate | intracellular | 4.2.3.1, 4.2.99.2 | LHK_00587 or MetaCyc_GHO5_595_MONOMER | -
MNXR5057_i: L-threonine:NAD+ oxidoreductase | 2 H(+) + NADH(2-) + L-2-amino-3-oxobutanoate ⇌ L-threonine zwitterion + NAD(+) | intracellular | 1.1.1.103 | MetaCyc_GHO5_2414_MONOMER | -
MNXR4184_i: 3-Phospho-D-glycerate:NAD+ 2-oxidoreductase | H(+) + NADH(2-) + 3-phospho-hydroxypyruvate ⇌ 3-phospho-D-glycerate + NAD(+) | intracellular | 1.1.1.95 | LHK_02185 or MetaCyc_GHO5_2215_MONOMER | -
MNXR4195_i: 2-Phospho-D-glycerate 2,3-phosphomutase | 3-phospho-D-glycerate ⇌ 2-phospho-D-glycerate | intracellular | 5.4.2.1, 5.4.2.4 | LHK_02762 or LHK_03225 or MetaCyc_GHO5_2809_MONOMER or MetaCyc_GHO5_3292_MONOMER | -
MNXR2769_i: D-Glycerate:NAD+ 2-oxidoreductase | H(+) + NADH(2-) + 3-hydroxypyruvate ⇌ D-glycerate + NAD(+) | intracellular | 1.1.1.26, 1.1.1.29, 1.1.1.79, 1.1.1.81 | LHK_01809 or MetaCyc_GHO5_1836_MONOMER | -
MNXR3016_i: D-Glycerate:NADP+ 2-oxidoreductase | H(+) + 3-hydroxypyruvate + NADPH ⇌ D-glycerate + NADP(+) | intracellular | 1.1.1.79, 1.1.1.81, 1.1.1.92 | LHK_01809 | -
MNXR832_i: L-Aspartate-4-semialdehyde:NADP+ oxidoreductase (phosphorylating) | H(+) + 4-phosphonato-L-aspartic acid(2-) + NADPH ⇌ L-aspartate 4-semialdehyde + NADP(+) + phosphate | intracellular | 1.2.1.11 | LHK_01243 or LHK_01244 or MetaCyc_GHO5_1275_MONOMER or MetaCyc_GHO5_1276_MONOMER | -
MNXR3044_i: L-Homoserine:NAD+ oxidoreductase | H(+) + NADH(2-) + L-aspartate 4-semialdehyde ⇌ L-homoserine zwitterion + NAD(+) | intracellular | 1.1.1.3 | LHK_00589 | -
MNXR3047_i: ATP:L-homoserine O-phosphotransferase | H(+) + O-phosphonato-L-homoserine(2-) + ADP ⇌ ATP + L-homoserine zwitterion | intracellular | 2.7.1.39 | LHK_02986 or MetaCyc_GHO5_3045_MONOMER | -
MNXR3045_i: L-homoserine:NADP+ oxidoreductase | H(+) + L-aspartate 4-semialdehyde + NADPH ⇌ L-homoserine zwitterion + NADP(+) | intracellular | 1.1.1.3 | LHK_00589 or MetaCyc_GHO5_597_MONOMER | -
MNXR2572_i: dihydrolipoylprotein:NAD+ oxidoreductase | H(+) + NADH(2-) + lipoylprotein ⇌ dihydrolipoylprotein + NAD(+) | intracellular | 1.8.1.4 | LHK_00131 or LHK_01492 or LHK_02413 | -
MNXR55550_i: S-aminomethyldihydrolipoylprotein:(6S)-tetrahydrofolate aminomethyltransferase (ammonia-forming) | NH4(+) + dihydrolipoylprotein + (6R)-5,10-methylenetetrahydrofolate ⇌ (6S)-5,6,7,8-tetrahydrofolate + S(8)-aminomethyldihydrolipoylprotein | intracellular | 2.1.2.10 | LHK_02724 or LHK_00729 | -
MNXR55549_i: glycine:lipoylprotein oxidoreductase (decarboxylating and acceptor-aminomethylating) | CO(2) + S(8)-aminomethyldihydrolipoylprotein ⇌ glycine + lipoylprotein | intracellular | 1.4.4.2 | LHK_02722 | -
MNXR4772_i: sarcosine:oxygen oxidoreductase (demethylating) | H2O + sarcosine + dioxygen ⇌ hydrogen peroxide + glycine + formaldehyde | intracellular | 1.5.3.1 | - | -
MNXR861_i: ATP:L-aspartate 4-phosphotransferase | ATP + L-aspartate(1-) ⇌ 4-phosphonato-L-aspartic acid(2-) + ADP | intracellular | 2.7.2.4 | LHK_00806 or MetaCyc_GHO5_818_MONOMER | -
MNXR32268_i: 3-Phosphoserine:2-oxoglutarate aminotransferase | 2-oxoglutarate + O-phospho-L-serine ⇌ 3-phospho-hydroxypyruvate + L-glutamate | intracellular | 2.6.1.52 | LHK_01839 or MetaCyc_GHO5_1866_MONOMER | -
MNXR949_i: Trimethylaminoacetate:L-homosysteine S-methyltransferase | homocysteine zwitterion + betaine ⇌ N,N-dimethylglycine zwitterion + L-methionine zwitterion | intracellular | 2.1.1.5 | LHK_00107 or LHK_00469 | -
MNXR7024_i: Creatine amidinohydrolase | H2O + creatine zwitterion ⇌ urea + sarcosine | intracellular | 3.5.3.3 | - | -
MNXR314_i: aminoacetone:oxygen oxidoreductase(deaminating) | NH4(+) + hydrogen peroxide + methylglyoxal ⇌ ammonioacetone + H2O + dioxygen | intracellular | 1.4.3.21, 1.4.3.4 | - | -